One subsystem of filtered-Reactions.tbl (DriesClose/Validation-PaRMMoSaHN), a genome-scale metabolic model of an organism or community that the file does not name: 10 reactions and 6 genes.

1. UTP:alpha-D-glucose-1-phosphate uridylyltransferase, EC 2.7.7.64, 2.7.7.9
   UTP + Glucose-1-phosphate ⇌ PPi + UDP-glucose  (cytosol)
   Genes: HFBJIN_06170 or HFBJIN_08905 or HFBJIN_23445

2. alpha-D-Glucose 1-phosphate 1,6-phosphomutase, EC 5.4.2.2, 2.7.5.1
   Glucose-1-phosphate ⇌ D-glucose-6-phosphate  (cytosol)
   Genes: HFBJIN_01245

3. D-glucose-6-phosphate aldose-ketose-isomerase, EC 5.3.1.9
   D-glucose-6-phosphate ⇌ D-fructose-6-phosphate  (cytosol)
   Genes: HFBJIN_01820

4. beta-D-Glucose 6-phosphate ketol-isomerase, EC 5.3.1.9
   beta-D-Glucose 6-phosphate ⇌ D-fructose-6-phosphate  (cytosol)
   Genes: HFBJIN_01820

5. alpha-D-Glucose 6-phosphate ketol-isomerase, EC 5.3.1.9
   D-glucose-6-phosphate ⇌ beta-D-Glucose 6-phosphate  (cytosol)
   Genes: HFBJIN_01820

6. alpha-D-glucose 1,6-phosphomutase, EC 5.4.2.2, 2.7.5.1
   Glucose-1-phosphate ⇌ beta-D-Glucose 6-phosphate  (cytosol)
   Genes: HFBJIN_01245

7. D-Ribose 1,5-phosphomutase, EC 5.4.2.7, 2.7.5.6
   Ribose 1-phosphate ⇌ ribose-5-phosphate  (cytosol)
   Genes: HFBJIN_01245 or HFBJIN_16230

8. alpha-D-Hexose 1-phosphate 1,6-phosphomutase, EC 5.4.2.2, 2.7.5.1
   alpha-D-Hexose 1-phosphate ⇌ alpha-D-Hexose 6-phosphate  (cytosol)
   Genes: HFBJIN_01245

9. D-Ribose 1,5-phosphomutase, EC 5.4.2.7, 2.7.5.6
   Ribose 1-phosphate ⇌ alpha-D-Ribose 5-phosphate  (cytosol)
   Genes: HFBJIN_01245 or HFBJIN_16230

10. alpha-D-Glucose 6-phosphate ketol-isomerase, EC 5.3.1.9
   6-O-phosphonato-alpha-D-glucopyranose ⇌ 6-O-phosphonato-beta-D-fructofuranose  (cytosol)
   Genes: HFBJIN_01820

Genes: HFBJIN_06170, HFBJIN_08905, HFBJIN_23445, HFBJIN_01820, HFBJIN_01245, HFBJIN_16230

Subsystem: sucrose degradation II (sucrose synthase)